One subsystem of 2014_05_23_model (marichards/methanococcus), a genome-scale metabolic model of an organism or community that the file does not name: 9 reactions and 6 genes.
The model file names no subsystems; reactions are grouped by the subsystem or pathway that their identifiers have in BiGG, VMH, KEGG or MetaCyc, so a group may be only a fragment of its pathway.

reaction | equation | compartment | EC | gene rule | PMID
L-aspartate:NADP+ oxidoreductase (deaminating) | NADP + L-Aspartate -> 2 H + NADPH + Iminoaspartate | cytosol | 1.4.1.21 | mmp0737 | -
quinolinate synthase | Iminoaspartate + Glycerone-phosphate -> H + 2 H2O + Phosphate + Quinolinate | cytosol | 2.5.1.72 | mmp1242 | -
Nicotinate-nucleotide:pyrophosphate phosphoribosyltransferase | 2 H + Quinolinate + PRPP -> CO2 + PPi + Nicotinate_ribonucleotide | cytosol | 2.4.2.19 | mmp0877 | -
ATP:nicotinamide-nucleotide adenylyltransferase | ATP + Nicotinate_ribonucleotide -> PPi + Deamido-NAD | cytosol | 2.7.7.1, 2.7.7.18 | - | -
Deamino-NAD+:ammonia ligase (AMP-forming) | ATP + NH3 + Deamido-NAD -> NAD + PPi + AMP | cytosol | 6.3.1.5, 6.3.5.1 | mmp1349 | -
L-aspartate:NAD+ oxidoreductase (deaminating) | NAD + L-Aspartate -> 2 H + NADH + Iminoaspartate | cytosol | 1.4.1.21 | mmp0737 | -
ATP:nicotinamide-nucleotide adenylyltransferase | ATP + Nicotinamide_ribonucleotide <-> NAD + PPi | cytosol | 2.7.7.1, 2.7.7.18 | mmp1578 | -
ATP:NAD+ 2'-phosphotransferase | NAD + ATP <-> NADP + ADP | cytosol | 2.7.1.23 | mmp1489 | -
Nicotinate D-ribonucleotide:pyrophosphate phosphoribosyltransferase | H + Niacin + PRPP -> PPi + Nicotinate_ribonucleotide | cytosol | 2.4.2.11 | - | -

Genes: mmp1242, mmp0737, mmp1349, mmp1578, mmp0877, mmp1489

Subsystem: Nicotinate and nicotinamide metabolism